One subsystem of GCF_964242285.1 (pascalaldo/bigg_models_data), a genome-scale metabolic model of an organism or community that the file does not name: 6 reactions and 12 genes.
The model file names no subsystems; reactions are grouped by the subsystem or pathway that their identifiers have in BiGG, VMH, KEGG or MetaCyc, so a group may be only a fragment of its pathway.

1. UDP N acetylglucosamine diphosphorylase, EC 2.7.7.23
   N-Acetyl-D-glucosamine 1-phosphate + H+ + UTP <-> Diphosphate + UDP-N-acetyl-D-galactosamine  (cytosol)
   Genes: CLOINNGCF_964242285_01915

2. Glutamine synthetase, EC 6.3.1.2
   ATP + L-Glutamate + Ammonium -> ADP + L-Glutamine + H+ + Phosphate  (cytosol)
   Genes: CLOINNGCF_964242285_00585 or CLOINNGCF_964242285_01540

3. Glutaminase, EC 1.4.1.13, 1.4.7.1, 3.5.1.2, 3.5.1.38, 4.3.3.6, 6.3.4.2, 6.3.5.2, 6.3.5.4, 6.3.5.5
   L-Glutamine + H2O -> L-Glutamate + Ammonium  (cytosol)
   Genes: CLOINNGCF_964242285_01355 or CLOINNGCF_964242285_19685

4. Glutamate dehydrogenase (NADP), EC 1.4.1.13, 1.4.1.3, 1.4.1.4
   L-Glutamate + H2O + NADP+ <-> 2-Oxoglutarate + H+ + NADPH + Ammonium  (cytosol)
   Genes: CLOINNGCF_964242285_00605 or CLOINNGCF_964242285_03105

5. Glutamate synthase  NADH2, EC 1.4.1.14
   2-Oxoglutarate + L-Glutamine + H+ + NADH -> 2 L-Glutamate + NAD+  (cytosol)
   Genes: CLOINNGCF_964242285_01355 or (CLOINNGCF_964242285_00590 and CLOINNGCF_964242285_00595 and CLOINNGCF_964242285_00600 and CLOINNGCF_964242285_00780)

6. Glutamate synthase (NADPH), EC 1.4.1.13
   2-Oxoglutarate + L-Glutamine + H+ + NADPH -> 2 L-Glutamate + NADP+  (cytosol)
   Genes: CLOINNGCF_964242285_00595 or CLOINNGCF_964242285_01355 or (CLOINNGCF_964242285_00595 and CLOINNGCF_964242285_05065)

Genes: CLOINNGCF_964242285_00585, CLOINNGCF_964242285_01540, CLOINNGCF_964242285_00605, CLOINNGCF_964242285_03105, CLOINNGCF_964242285_01355, CLOINNGCF_964242285_19685, CLOINNGCF_964242285_00590, CLOINNGCF_964242285_00595, CLOINNGCF_964242285_00600, CLOINNGCF_964242285_00780, CLOINNGCF_964242285_05065, CLOINNGCF_964242285_01915

Subsystem: Glutamate metabolism